Pathway: Prostate cancer - Canis lupus dingo (dingo)
KEGG pathway clud05215
Organism: Canis lupus dingo (dingo) (Eukaryotes > Animals > Mammals > Carnivora)
Genes are placed on KEGG's reference pathway by orthology. The organism may not use every step.
Class: Human Diseases > Cancer: specific types

## Interactions and regulation (reference wiring, genes placed by orthology)
* Key: -> activation, -| inhibition, => induced expression, =| repressed expression, --- binding, -+- dissociation, ..> indirect effect, -/- lost interaction, ... state change.
* 112650671 [GSTP] group (112650671 [GSTP], 112653087 [GSTP], 112659403 [GSTP], 112659438 [GSTP], 112664896 [GSTP], 112675097 [GSTP], 112677108 [GSTP], 118353087 [GSTP]) -/- 2-Amino-1-methyl-6-phenylimidazo[4,5-b]pyridine
* CDKN1B -/- the complex of CDK2 + CCNE1/CCNE2
* the complex of CDK2 + CCNE1/CCNE2 phosphorylates RB1
* PTEN -/- Phosphatidylinositol-3,4,5-trisphosphate
* NKX3-1 -/- AKT2/AKT3/AKT1
* AKT2/AKT3/AKT1 -> MDM2; CHUK/IKBKB/IKBKG; MTOR (phosphorylation)
* AKT2/AKT3/AKT1 -| CASP9; BAD; FOXO1; CDKN1A; CDKN1B; GSK3B (phosphorylation)
* CHUK/IKBKB/IKBKG phosphorylates NFKBIA
* MDM2 -| TP53
* GSK3B -| ATF4 group (ATF4, CREB1, CREB5, CREB3L4, CREB3, CREB3L1, CREB3L3, CREB3L2); CTNNB1 (phosphorylation)
* ATF4 group -| CREBBP/EP300
* CREBBP/EP300 -/- TP53
* CTNNB1 -| CREBBP/EP300
* CTNNB1 -> TCF7 group (TCF7, TCF7L1, TCF7L2, LEF1)
* TCF7 group => CCND1
* E2F1/E2F2/E2F3 -+- RB1
* EGF group (EGF, PDGFA, PDGFB, INS, PDGFC, PDGFD, IGF1, TGFA) -> FGFR1 group (FGFR1, PDGFRA, ERBB2, INSRR, IGF1R, PDGFRB, FGFR2, 112661500 [EGFR])
* FGFR1 group -> PIK3CD group (PIK3CD, PIK3CB, PIK3CA, PIK3R3, PIK3R1, PIK3R2); GRB2
* PIK3CD group -> PDPK1; AKT2/AKT3/AKT1 via Phosphatidylinositol-3,4,5-trisphosphate
* PDPK1 -> AKT2/AKT3/AKT1 (phosphorylation)
* GRB2 -> SOS2/SOS1
* SOS2/SOS1 -> HRAS/KRAS/NRAS
* HRAS/KRAS/NRAS -> BRAF/RAF1/ARAF
* BRAF/RAF1/ARAF -> MAP2K1/MAP2K2 (phosphorylation)
* MAP2K1/MAP2K2 -> MAPK3/MAPK1/112669083 [ERK] (phosphorylation)
* MAPK3/MAPK1/112669083 [ERK] ..> AR
* NFKB1/RELA -+- NFKBIA
* NFKB1/RELA => BCL2
* Dihydrotestosterone -> the complex of AR + HSP90AB1 group (HSP90AB1, HSP90AA1, HSP90B1, 112659659 [HSP90A], 112668821 [HSP90A])
* the complex of AR + HSP90AB1 group -> AR
* Testosterone -> the complex of AR + HSP90AB1 group
* Progesterone/Flutamide/Estradiol-17beta -> the complex of AR + HSP90AB1 group

## Genes
* PIK3CD (112646871): phosphatidylinositol 4,5-bisphosphate 3-kinase catalytic subunit delta isoform isoform X5 [K00922; EC 2.7.1.153]
* PIK3CB (112661215): phosphatidylinositol 4,5-bisphosphate 3-kinase catalytic subunit beta isoform [K00922; EC 2.7.1.153]
* PIK3CA (112662621): phosphatidylinositol 4,5-bisphosphate 3-kinase catalytic subunit alpha isoform [K00922; EC 2.7.1.153]
* PTEN (112656209): phosphatidylinositol 3,4,5-trisphosphate 3-phosphatase and dual-specificity protein phosphatase PTEN isoform X3 [K01110; EC 3.1.3.16, 3.1.3.48, 3.1.3.67]
* PLAT (112655770): tissue-type plasminogen activator [K01343; EC 3.4.21.68]
* PLAU (112651515): urokinase-type plasminogen activator [K01348; EC 3.4.21.73]
* 112671545: stromelysin-1 [K01394; EC 3.4.24.17]
* MMP9 (112674054): matrix metalloproteinase-9 [K01403; EC 3.4.24.35]
* CTNNB1 (112668716): catenin beta-1 isoform X1 [K02105]
* BAD (112659359): bcl2-associated agonist of cell death [K02158]
* BCL2 (112644027): apoptosis regulator Bcl-2 isoform X2 [K02161]
* CDK2 (112678040): cyclin-dependent kinase 2 isoform X1 [K02206; EC 2.7.11.22]
* NFKB1 (112644595): nuclear factor NF-kappa-B p105 subunit isoform X3 [K02580]
* TCF7 (112650538): transcription factor 7 isoform X3 [K02620]
* PIK3R3 (112642563): phosphatidylinositol 3-kinase regulatory subunit gamma isoform X1 [K02649]
* PIK3R1 (112660199): phosphatidylinositol 3-kinase regulatory subunit alpha isoform X1 [K02649]
* PIK3R2 (112666735): phosphatidylinositol 3-kinase regulatory subunit beta [K02649]
* HRAS (112663536): GTPase HRas isoform X1 [K02833]
* GSK3B (112677588): glycogen synthase kinase-3 beta isoform X3 [K03083; EC 2.7.11.26]
* SOS2 (112657995): son of sevenless homolog 2 isoform X1 [K03099]
* SOS1 (112664493): son of sevenless homolog 1 isoform X1 [K03099]
* HSP90AB1 (112641656): heat shock protein HSP 90-beta [K04079]
* HSP90AA1 (112657069): heat shock protein HSP 90-alpha [K04079]
* 112659659: LOW QUALITY PROTEIN: heat shock protein HSP 90-beta-like [K04079]
* 112668821: LOW QUALITY PROTEIN: heat shock protein HSP 90-alpha-like [K04079]
* EGF (112671646): pro-epidermal growth factor isoform X1 [K04357]
* PDGFA (112640154): platelet-derived growth factor subunit A isoform X4 [K04359]
* 112661500: epidermal growth factor receptor isoform X1 [K04361; EC 2.7.10.1]
* FGFR1 (112649669): fibroblast growth factor receptor 1 isoform X1 [K04362; EC 2.7.10.1]
* PDGFRA (112652233): platelet-derived growth factor receptor alpha isoform X1 [K04363; EC 2.7.10.1]
* GRB2 (112672798): growth factor receptor-bound protein 2 [K04364]
* BRAF (112650991): serine/threonine-protein kinase B-raf isoform X5 [K04365; EC 2.7.11.1]
* RAF1 (112661394): RAF proto-oncogene serine/threonine-protein kinase isoform X1 [K04366; EC 2.7.11.1]
* MAP2K1 (112675721): dual specificity mitogen-activated protein kinase kinase 1 [K04368; EC 2.7.12.2]
* MAP2K2 (112666294): dual specificity mitogen-activated protein kinase kinase 2 isoform X1 [K04369; EC 2.7.12.2]
* MAPK3 (112640050): mitogen-activated protein kinase 3 isoform X1 [K04371; EC 2.7.11.24]
* 112669083: mitogen-activated protein kinase 3-like [K04371; EC 2.7.11.24]
* MAPK1 (112677029): mitogen-activated protein kinase 1 [K04371; EC 2.7.11.24]
* ATF4 (112667576): cyclic AMP-dependent transcription factor ATF-4 [K04374]
* IL1R2 (112669967): interleukin-1 receptor type 2 isoform X2 [K04387]
* CASP9 (112659987): caspase-9 isoform X1 [K04399; EC 3.4.22.62]
* TP53 (112647438): cellular tumor antigen p53 [K04451]
* AKT2 (112645463): RAC-beta serine/threonine-protein kinase isoform X1 [K04456; EC 2.7.11.1]
* AKT3 (112648737): RAC-gamma serine/threonine-protein kinase isoform X1 [K04456; EC 2.7.11.1]
* AKT1 (112658031): RAC-alpha serine/threonine-protein kinase [K04456; EC 2.7.11.1]
* CHUK (112672189): inhibitor of nuclear factor kappa-B kinase subunit alpha isoform X1 [K04467; EC 2.7.11.10]
* TCF7L1 (112664304): transcription factor 7-like 1 [K04490]
* TCF7L2 (112672346): transcription factor 7-like 2 isoform X1 [K04491]
* LEF1 (112671621): lymphoid enhancer-binding factor 1 isoform X1 [K04492]
* CREBBP (112640446): CREB-binding protein isoform X2 [K04498; EC 2.3.1.48]
* EP300 (112667202): histone acetyltransferase p300 isoform X1 [K04498; EC 2.3.1.48]
* CCND1 (112663184): G1/S-specific cyclin-D1 [K04503]
* INS (112663225): insulin [K04526]
* GRM1 (112644259): metabotropic glutamate receptor 1 [K04603]
* GRM5 (112642041): metabotropic glutamate receptor 5 isoform X1 [K04604]
* NFKBIA (112657364): NF-kappa-B inhibitor alpha [K04734]
* RELA (112659193): transcription factor p65 isoform X1 [K04735]
* ERBB2 (112655065): receptor tyrosine-protein kinase erbB-2 isoform X1 [K05083; EC 2.7.10.1]
* INSRR (112648871): insulin receptor-related protein isoform X2 [K05086; EC 2.7.10.1]
* IGF1R (112653816): insulin-like growth factor 1 receptor isoform X1 [K05087; EC 2.7.10.1]
* PDGFRB (112651939): platelet-derived growth factor receptor beta isoform X1 [K05089; EC 2.7.10.1]
* FGFR2 (112672433): fibroblast growth factor receptor 2 isoform X1 [K05093; EC 2.7.10.1]
* PDGFC (112654298): platelet-derived growth factor C isoform X1 [K05450]
* PDGFD (112671430): platelet-derived growth factor D isoform X1 [K05450]
* IGF1 (112654388): insulin-like growth factor I isoform X2 [K05459]
* CREB1 (112656471): cyclic AMP-responsive element-binding protein 1 isoform X1 [K05870]
* PDPK1 (112640520): 3-phosphoinositide-dependent protein kinase 1 isoform X1 [K06276; EC 2.7.11.1]
* RB1 (112678896): retinoblastoma-associated protein isoform X2 [K06618]
* E2F3 (112657478): transcription factor E2F3 isoform X3 [K06620]
* CDKN1B (112665406): cyclin-dependent kinase inhibitor 1B [K06624]
* CDKN1A (112641497): cyclin-dependent kinase inhibitor 1 [K06625]
* CCNE1 (112645606): G1/S-specific cyclin-E1 [K06626]
* CCNE2 (112650816): G1/S-specific cyclin-E2 isoform X1 [K06626]
* MDM2 (112677878): E3 ubiquitin-protein ligase Mdm2 isoform X1 [K06643; EC 2.3.2.27]
* FOXO1 (112669362): forkhead box protein O1 [K07201]
* MTOR (112678102): serine/threonine-protein kinase mTOR [K07203; EC 2.7.11.1]
* IKBKB (112656000): inhibitor of nuclear factor kappa-B kinase subunit beta isoform X2 [K07209; EC 2.7.11.10]
* IKBKG (112668352): NF-kappa-B essential modulator isoform X6 [K07210]
* KRAS (112665533): GTPase KRas isoform X1 [K07827]
* NRAS (112664166): GTPase NRas [K07828]
* AR (112671787): androgen receptor [K08557]
* TGFA (112674472): protransforming growth factor alpha [K08774]
* ARAF (112673245): serine/threonine-protein kinase A-Raf [K08845; EC 2.7.11.1]
* CREB5 (112670641): cyclic AMP-responsive element-binding protein 5 isoform X1 [K09047]
* CREB3L4 (112647736): cyclic AMP-responsive element-binding protein 3-like protein 4 [K09048]
* CREB3 (112650165): cyclic AMP-responsive element-binding protein 3 isoform X1 [K09048]
* CREB3L1 (112663293): cyclic AMP-responsive element-binding protein 3-like protein 1 isoform X1 [K09048]
* CREB3L3 (112666968): cyclic AMP-responsive element-binding protein 3-like protein 3 [K09048]
* CREB3L2 (112670436): cyclic AMP-responsive element-binding protein 3-like protein 2 [K09048]
* ZEB1 (112670368): zinc finger E-box-binding homeobox 1 isoform X1 [K09299]
* NKX3-1 (112669736): homeobox protein Nkx-3.1 [K09348]
* E2F2 (112660192): transcription factor E2F2 [K09389]
* ERG (112661786): transcriptional regulator ERG isoform X2 [K09435]
* HSP90B1 (112654292): endoplasmin [K09487]
* TMPRSS2 (112669156): transmembrane protease serine 2 [K09633; EC 3.4.21.122]
* SRD5A2 (112664568): 3-oxo-5-alpha-steroid 4-dehydrogenase 2 isoform X1 [K12344; EC 1.3.1.22]
* FOLH1B (112642038): putative N-acetylated-alpha-linked acidic dipeptidase isoform X1 [K14592; EC 3.4.17.21]
* SLC19A1 (112669236): solute carrier family 19 (folate transporter), member 1 [K14609]
* SLC46A1 (112677674): MFS transporter, PCFT/HCP family, solute carrier family 46 (folate transporter), member 1 [K14613]
* ETV5 (112662661): ETS translocation variant 5 [K15593]
* SPINT1 (112676103): Kunitz-type protease inhibitor 1 [K15619]
* PDGFB (112667672): platelet-derived growth factor subunit B isoform X1 [K17386]
* E2F1 (112673817): transcription factor E2F1 isoform X2 [K17454]
* 112650671: glutathione S-transferase P-like [K23790; EC 2.5.1.18]
* 112653087: glutathione S-transferase P-like [K23790; EC 2.5.1.18]
* 112659403: glutathione S-transferase P-like [K23790; EC 2.5.1.18]
* 112659438: glutathione S-transferase P isoform X1 [K23790; EC 2.5.1.18]
* 112664896: glutathione S-transferase P-like [K23790; EC 2.5.1.18]
* 112675097: glutathione S-transferase P-like [K23790; EC 2.5.1.18]
* 112677108: glutathione S-transferase P-like [K23790; EC 2.5.1.18]
* 118353087: glutathione S-transferase P-like [K23790; EC 2.5.1.18]
